One subsystem of Path2Models BMID000000142327, a genome-scale metabolic model of Staphylococcus aureus M1: 5 reactions and 4 genes.
The model assigns no subsystems; reactions are grouped by the KEGG pathway of their KEGG reaction, so a group may be only a fragment of its pathway. Arrows are two-way because the pipeline did not curate directions.

1. 5,10-Methylenetetrahydrofolate:glycine hydroxymethyltransferase, EC 2.1.2.1
   (6R)-5,10-methylenetetrahydrofolate + H2O + glycine ⇌ L-serine + (6S)-5,6,7,8-tetrahydrofolate  (intracellular)
   Genes: BN843_21500 or BN843_15420

2. (5-Glutamyl)-peptide:amino-acid 5-glutamyltransferase, EC 2.3.2.2
   H2O + gamma-Glutamyl-beta-cyanoalanine ⇌ H(+) + 3-cyano-L-alaninate + L-glutamate  (intracellular)
   Genes: BN843_2080

3. gamma-Glutamyl-beta-aminopropiononitrile amidohydrolase, EC 2.3.2.2
   H2O + gamma-glutamyl-beta-aminopropiononitrile ⇌ ‚âàí‚â§-aminopropionitrile + L-glutamate  (intracellular)
   Genes: BN843_2080

4. L-Asparagine amidohydrolase, EC 3.5.1.1, 3.5.1.38, 3.5.5.4
   NH4(+) + L-aspartate(1-) ⇌ L-asparagine zwitterion + H2O  (intracellular)
   Genes: BN843_14140

5. L-aspartate:ammonia ligase (AMP-forming), EC 6.3.1.1, 6.3.5.4
   H(+) + diphosphate(3-) + AMP + L-asparagine zwitterion ⇌ NH4(+) + ATP + L-aspartate(1-)  (intracellular)
   Genes: BN843_14140

Genes: BN843_14140, BN843_21500, BN843_15420, BN843_2080

Subsystem: Cyanoamino acid metabolism